tricarboxylic acid cycle in Arabidopsis thaliana
Subsystem of Arnold2014_WT_cold_Loopless_Cyclic (HAHerrmann/FluxSamplingCol0Fum2), a genome-scale metabolic model of Arabidopsis thaliana. It holds 5 reactions and 16 genes.

reaction | equation | compartment | EC | gene rule | PMID
iCit dehydrogenase | Isocitrate + NAD+ → NADH + alpha-Ketoglutarate, 2-Oxoglutarate + CO2, carbon dioxide | mitochondrion | 1.1.1.41 | (IDH1 [AT4G35260] or IDH2 [AT2G17130] or IDH-III [AT4G35650]) and (IDH-V [AT5G03290] or IDH-VI [AT3G09810]) | -
KG dehydrogenase | Lipoamide + H+, proton + alpha-Ketoglutarate, 2-Oxoglutarate → Succinyldihydrolipoamide + CO2, carbon dioxide | mitochondrion | 1.2.4.2 | 2*(AT5G65750 or AT3G55410) | -
DHL succinyltransferase | CoA + Succinyldihydrolipoamide → Succinyl-CoA + Dihydrolipoamide | mitochondrion | 2.3.1.61 | 3*(AT5G55070 or AT4G26910) | -
SCA-CoA ligase | ADP + Orthophosphate + Succinyl-CoA → CoA + ATP + Succinate | mitochondrion | 6.2.1.5 | (AT5G08300 or AT5G23250) and AT2G20420 | -
Fum hydratase | H2O, water + Fumarate → Malate | mitochondrion | 4.2.1.2 | FUM1 [AT2G47510] or FUM2 [AT5G50950] | -